# Biosynthesis of secondary metabolites - Metapseudomonas furukawaii (part 3 of 3)
KEGG pathway pfuw01110
Organism: Metapseudomonas furukawaii (Prokaryotes > Bacteria > other Gammaproteobacteria > Metapseudomonas)
Genes are placed on KEGG's reference pathway by orthology. The organism may not use every step.

Further reactions:
* N-Acetyl-L-glutamate 5-semialdehyde <=> N-Acetyl-L-glutamate 5-phosphate. N-Acetyl-L-glutamate 5-semialdehyde + Orthophosphate + NADP+ <=> N-Acetyl-L-glutamate 5-phosphate + NADPH + H+ (R03443, EC 1.2.1.38). Catalysed by N-acetyl-gamma-glutamyl-phosphate reductase: KF707C_5340.
* L-Ornithine <=> Putrescine. L-Ornithine <=> Putrescine + CO2 (R00670, EC 4.1.1.17). Catalysed by ornithine decarboxylase: KF707C_9100.
* S-Adenosylmethioninamine + Putrescine <=> Spermidine. S-Adenosylmethioninamine + Putrescine <=> 5'-Methylthioadenosine + Spermidine (R01920, EC 2.5.1.16). Catalysed by spermidine synthase: KF707C_19650.
* sn-Glycerol 3-phosphate <=> Glycerone phosphate. sn-Glycerol 3-phosphate + NAD+ <=> Glycerone phosphate + NADH + H+ (R00842, EC 1.1.1.94). Catalysed by glycerol-3-phosphate dehydrogenase (NAD(P)+): KF707C_33720.
* sn-Glycerol 3-phosphate <=> Glycerone phosphate. sn-Glycerol 3-phosphate + NADP+ <=> Glycerone phosphate + NADPH + H+ (R00844, EC 1.1.1.94). Catalysed by glycerol-3-phosphate dehydrogenase (NAD(P)+): KF707C_33720.
* sn-Glycerol 3-phosphate <=> Glycerone phosphate. sn-Glycerol 3-phosphate + FAD <=> Glycerone phosphate + FADH2 (R00848, EC 1.1.5.3). Catalysed by glycerol-3-phosphate dehydrogenase: KF707C_12830, KF707C_34640.
* sn-Glycerol 3-phosphate <=> 1-Acyl-sn-glycerol 3-phosphate. sn-Glycerol 3-phosphate + Acyl-CoA <=> 1-Acyl-sn-glycerol 3-phosphate + CoA (R00851, EC 2.3.1.15). Catalysed by glycerol-3-phosphate O-acyltransferase: KF707C_45540.
* sn-Glycerol 3-phosphate <=> 1-Acyl-sn-glycerol 3-phosphate. Acyl phosphate + sn-Glycerol 3-phosphate <=> 1-Acyl-sn-glycerol 3-phosphate + Orthophosphate (R12241, EC 2.3.1.275). Catalysed by acyl phosphate:glycerol-3-phosphate acyltransferase: KF707C_4930.
* D-Ribulose 5-phosphate <=> D-Xylulose 5-phosphate (R01529, EC 5.1.3.1). Catalysed by ribulose-phosphate 3-epimerase: KF707C_5180.
* 2-Polyprenyl-6-methoxyphenol <=> 2-Polyprenyl-6-methoxy-1,4-benzoquinone. 2-Polyprenyl-6-methoxyphenol + Oxygen <=> 2-Polyprenyl-6-methoxy-1,4-benzoquinone + H2O (R08773, EC 1.14.13.-). Catalysed by 2-octaprenyl-6-methoxyphenol hydroxylase: KF707C_54590.
* 2-Polyprenyl-6-methoxy-1,4-benzoquinone <=> 2-Polyprenyl-3-methyl-6-methoxy-1,4-benzoquinone. 2-Polyprenyl-6-methoxy-1,4-benzoquinone + S-Adenosyl-L-methionine <=> 2-Polyprenyl-3-methyl-6-methoxy-1,4-benzoquinone + S-Adenosyl-L-homocysteine (R08774). Catalysed by demethylmenaquinone methyltransferase / 2-methoxy-6-polyprenyl-1,4-benzoquinol methylase: KF707C_53130.
* 2-Polyprenyl-3-methyl-6-methoxy-1,4-benzoquinone <=> 2-Polyprenyl-3-methyl-5-hydroxy-6-methoxy-1,4-benzoquinone. 2-Polyprenyl-3-methyl-6-methoxy-1,4-benzoquinone + Reduced acceptor + Oxygen <=> 2-Polyprenyl-3-methyl-5-hydroxy-6-methoxy-1,4-benzoquinone + Acceptor + H2O (R08775, EC 1.14.13.-). Catalysed by 3-demethoxyubiquinol 3-hydroxylase: KF707C_5270.
* D-Fructose 6-phosphate <=> D-Fructose 1,6-bisphosphate. ATP + D-Fructose 6-phosphate <=> ADP + D-Fructose 1,6-bisphosphate (R00756, EC 2.7.1.11). Catalysed by 6-phosphofructokinase 2: KF707C_22760.
* D-Fructose 1,6-bisphosphate <=> Glycerone phosphate + D-Glyceraldehyde 3-phosphate (R01068, EC 4.1.2.13). Catalysed by fructose-bisphosphate aldolase, class II: KF707C_3380.
* D-Glyceraldehyde 3-phosphate <=> Glycerone phosphate (R01015, EC 5.3.1.1). Catalysed by triosephosphate isomerase (TIM): KF707C_49140.
* D-Glyceraldehyde 3-phosphate <=> 3-Phospho-D-glyceroyl phosphate. D-Glyceraldehyde 3-phosphate + Orthophosphate + NAD+ <=> 3-Phospho-D-glyceroyl phosphate + NADH + H+ (R01061, EC 1.2.1.12). Catalysed by glyceraldehyde 3-phosphate dehydrogenase (phosphorylating): KF707C_17120, KF707C_34370.
* D-Glyceraldehyde 3-phosphate + D-Fructose 6-phosphate <=> D-Erythrose 4-phosphate + D-Xylulose 5-phosphate. D-Fructose 6-phosphate + D-Glyceraldehyde 3-phosphate <=> D-Erythrose 4-phosphate + D-Xylulose 5-phosphate (R01067, EC 2.2.1.1). Catalysed by transketolase: KF707C_23210, KF707C_23220, KF707C_3340.
* D-Glyceraldehyde 3-phosphate + Sedoheptulose 7-phosphate <=> D-Xylulose 5-phosphate + D-Ribose 5-phosphate. Sedoheptulose 7-phosphate + D-Glyceraldehyde 3-phosphate <=> D-Ribose 5-phosphate + D-Xylulose 5-phosphate (R01641, EC 2.2.1.1). Catalysed by transketolase: KF707C_23210, KF707C_23220, KF707C_3340.
* D-Ribose 5-phosphate <=> D-Ribulose 5-phosphate (R01056, EC 5.3.1.6). Catalysed by ribose 5-phosphate isomerase A: KF707C_2910.
* D-Glyceraldehyde 3-phosphate + Sedoheptulose 7-phosphate <=> D-Erythrose 4-phosphate + D-Fructose 6-phosphate. Sedoheptulose 7-phosphate + D-Glyceraldehyde 3-phosphate <=> D-Erythrose 4-phosphate + D-Fructose 6-phosphate (R08575, EC 2.2.1.2). Catalysed by transaldolase: KF707C_21420.
* D-Fructose 6-phosphate <=> D-Fructose 1,6-bisphosphate. D-Fructose 1,6-bisphosphate + H2O <=> D-Fructose 6-phosphate + Orthophosphate (R00762, EC 3.1.3.11). Catalysed by fructose-1,6-bisphosphatase I: KF707C_53480.
* 2-Oxoadipate <=> Glutaryl-CoA. 2-Oxoadipate + CoA + NAD+ <=> Glutaryl-CoA + CO2 + NADH + H+ (R01933, EC 1.2.1.-). Catalysed by dihydrolipoyl dehydrogenase: KF707C_33960; 2-oxoglutarate dehydrogenase E2 component (dihydrolipoamide succinyltransferase): KF707C_33970.
* Glutaryl-CoA <=> Crotonoyl-CoA. Glutaryl-CoA + Electron-transferring flavoprotein <=> Crotonoyl-CoA + Reduced electron-transferring flavoprotein + CO2 (R02488, EC 1.3.8.6). Catalysed by glutaryl-CoA dehydrogenase: KF707C_1100.
* Indole <=> L-Tryptophan. L-Serine + Indole <=> L-Tryptophan + H2O (R00674, EC 4.2.1.20). Catalysed by tryptophan synthase alpha chain: KF707C_290; tryptophan synthase beta chain: KF707C_300.
* S-Adenosyl-L-methionine <=> S-Adenosylmethioninamine. S-Adenosyl-L-methionine + H+ <=> S-Adenosylmethioninamine + CO2 (R00178, EC 4.1.1.50). Catalysed by S-adenosylmethionine decarboxylase: KF707C_5260.
* Urea <=> Urea-1-carboxylate. ATP + Urea + HCO3- <=> ADP + Orthophosphate + Urea-1-carboxylate (R00774, EC 6.3.4.6). Catalysed by urea/guanidine carboxylase: KF707C_13060.
* Urea-1-carboxylate <=> CO2. Urea-1-carboxylate + H2O <=> 2 CO2 + 2 Ammonia (R00005, EC 3.5.1.54). Catalysed by allophanate hydrolase: KF707C_51250.
* L-Arginine <=> L-Citrulline. L-Arginine + H2O <=> L-Citrulline + Ammonia (R00552, EC 3.5.3.6). Catalysed by arginine deiminase: KF707C_54050.
* L-Arginine <=> Agmatine. L-Arginine <=> Agmatine + CO2 (R00566, EC 4.1.1.19). Catalysed by arginine decarboxylase: KF707C_20260; arginine decarboxylase: KF707C_51050.
* Agmatine <=> Putrescine. Agmatine + H2O <=> Putrescine + Urea (R01157, EC 3.5.3.11). Catalysed by agmatinase: KF707C_4560.
* Agmatine <=> N-Carbamoylputrescine. Agmatine + H2O <=> N-Carbamoylputrescine + Ammonia (R01416, EC 3.5.3.12). Catalysed by agmatine deiminase: KF707C_1890.
* Prephenate <=> 3-(4-Hydroxyphenyl)pyruvate. Prephenate + NAD+ <=> 3-(4-Hydroxyphenyl)pyruvate + CO2 + NADH + H+ (R01728, EC 1.3.1.12). Catalysed by cyclohexadieny/prephenate dehydrogenase / 3-phosphoshikimate 1-carboxyvinyltransferase: KF707C_39260.
* Isocitrate <=> Oxalosuccinate. Isocitrate + NADP+ <=> Oxalosuccinate + NADPH + H+ (R01899, EC 1.1.1.42). Catalysed by isocitrate dehydrogenase: KF707C_26500, KF707C_26520.
* Oxalosuccinate <=> 2-Oxoglutarate. Oxalosuccinate <=> 2-Oxoglutarate + CO2 (R00268, EC 1.1.1.42). Catalysed by isocitrate dehydrogenase: KF707C_26500, KF707C_26520.
* (S)-Malate <=> Oxaloacetate. (S)-Malate + Quinone <=> Oxaloacetate + Hydroquinone (R00361, EC 1.1.5.4). Catalysed by malate dehydrogenase (quinone): KF707C_25720, KF707C_47730.
* (S)-Malate <=> Fumarate. (S)-Malate <=> Fumarate + H2O (R01082, EC 4.2.1.2). Catalysed by fumarate hydratase, class I: KF707C_46450; fumarate hydratase, class II: KF707C_42970.
* D-Glucose 1-phosphate <=> alpha-D-Glucose 6-phosphate (R00959, EC 5.4.2.2). Catalysed by phosphomannomutase / phosphoglucomutase: KF707C_55690.
* alpha-D-Glucose 6-phosphate <=> beta-D-Glucose 6-phosphate (R02739, EC 5.1.3.15, 5.3.1.9). Catalysed by glucose-6-phosphate 1-epimerase: KF707C_56190; glucose-6-phosphate isomerase: KF707C_48930.
* beta-D-Glucose 6-phosphate <=> D-Glucono-1,5-lactone 6-phosphate. beta-D-Glucose 6-phosphate + NADP+ <=> D-Glucono-1,5-lactone 6-phosphate + NADPH + H+ (R02736, EC 1.1.1.363, 1.1.1.49). Catalysed by glucose-6-phosphate 1-dehydrogenase: KF707C_41740, KF707C_56490.
* D-Glucono-1,5-lactone 6-phosphate <=> 6-Phospho-D-gluconate. D-Glucono-1,5-lactone 6-phosphate + H2O <=> 6-Phospho-D-gluconate (R02035, EC 3.1.1.31). Catalysed by 6-phosphogluconolactonase: KF707C_41730.
* beta-D-Glucose 6-phosphate <=> D-Glucono-1,5-lactone 6-phosphate. beta-D-Glucose 6-phosphate + NAD+ <=> D-Glucono-1,5-lactone 6-phosphate + NADH + H+ (R10907, EC 1.1.1.363). Catalysed by glucose-6-phosphate 1-dehydrogenase: KF707C_41740, KF707C_56490.
* alpha-D-Glucose 6-phosphate <=> beta-D-Fructose 6-phosphate (R02740, EC 5.3.1.9). Catalysed by glucose-6-phosphate isomerase: KF707C_48930.
* alpha-D-Glucose 6-phosphate <=> D-Fructose 6-phosphate (R13199, EC 5.3.1.9). Catalysed by glucose-6-phosphate isomerase: KF707C_48930.
* D-Glucose 1-phosphate <=> D-Glucose 6-phosphate (R08639, EC 5.4.2.2). Catalysed by phosphomannomutase / phosphoglucomutase: KF707C_55690.
* D-Glucose 6-phosphate <=> D-Glucose. ATP + D-Glucose <=> ADP + D-Glucose 6-phosphate (R00299, EC 2.7.1.2). Catalysed by glucokinase: KF707C_41860.
* D-Gluconic acid <=> 6-Phospho-D-gluconate. ATP + D-Gluconic acid <=> ADP + 6-Phospho-D-gluconate (R01737, EC 2.7.1.12). Catalysed by gluconokinase: KF707C_20740, KF707C_32090.
* D-Glucose 6-phosphate <=> D-Fructose 6-phosphate (R00771, EC 5.3.1.9). Catalysed by glucose-6-phosphate isomerase: KF707C_48930.
* 1D-myo-Inositol 3-phosphate <=> myo-Inositol. 1D-myo-Inositol 3-phosphate + H2O <=> myo-Inositol + Orthophosphate (R01187, EC 3.1.3.25). Catalysed by myo-inositol-1(or 4)-monophosphatase: KF707C_10550.
* L-Homoserine <=> O-Succinyl-L-homoserine. Succinyl-CoA + L-Homoserine <=> CoA + O-Succinyl-L-homoserine (R01777, EC 2.3.1.46). Catalysed by homoserine O-acetyltransferase/O-succinyltransferase: KF707C_2580.
* O-Succinyl-L-homoserine <=> Succinate + L-Cystathionine. O-Succinyl-L-homoserine + L-Cysteine <=> L-Cystathionine + Succinate (R03260, EC 2.5.1.48). Catalysed by cystathionine gamma-synthase: KF707C_40740.
* Succinate <=> Succinyl-CoA. ATP + Succinate + CoA <=> ADP + Orthophosphate + Succinyl-CoA (R00405, EC 6.2.1.5). Catalysed by succinyl-CoA synthetase alpha subunit: KF707C_33940; succinyl-CoA synthetase beta subunit: KF707C_33950.
* Succinate <=> Fumarate. Quinone + Succinate <=> Hydroquinone + Fumarate (R02164, EC 1.3.5.1). Catalysed by succinate dehydrogenase flavoprotein subunit: KF707C_34000; succinate dehydrogenase iron-sulfur subunit: KF707C_33990; succinate dehydrogenase cytochrome b subunit: KF707C_34020; succinate dehydrogenase membrane anchor subunit: KF707C_34010.
* Succinate <=> Succinyl-CoA. Succinyl-CoA + Acetate <=> Acetyl-CoA + Succinate (R10343, EC 2.8.3.18). Catalysed by succinyl-CoA:acetate CoA-transferase: KF707C_1020.
* L-Threonine <=> Glycine. L-Threonine <=> Glycine + Acetaldehyde (R00751, EC 4.1.2.48). Catalysed by threonine aldolase: KF707C_13810, KF707C_3930.
* L-Threonine <=> 2-Oxobutanoate. L-Threonine <=> 2-Oxobutanoate + Ammonia (R00996, EC 4.3.1.19). Catalysed by threonine dehydratase: KF707C_22240, KF707C_2920, KF707C_29250.
* beta-Citronellol <=> (R)-(+)-Citronellal. beta-Citronellol + NAD+ <=> (R)-(+)-Citronellal + NADH + H+ (R10125, EC 1.1.1.-). Catalysed by citronellol/citronellal dehydrogenase: KF707C_19310.
* Penicillin <=> 6-Aminopenicillanate. Penicillin + H2O <=> Carboxylate + 6-Aminopenicillanate (R02170, EC 3.5.1.11). Catalysed by penicillin G amidase: KF707C_2740.
* Fe-coproporphyrin III <=> Coproporphyrin III. Fe-coproporphyrin III + 2 H+ <=> Coproporphyrin III + Fe2+ (R11329, EC 4.99.1.9). Catalysed by protoporphyrin/coproporphyrin ferrochelatase: KF707C_47830.
* Aminofructose 6-phosphate <=> Iminoerythrose 4-phosphate. Aminofructose 6-phosphate + D-Ribose 5-phosphate <=> Iminoerythrose 4-phosphate + Sedoheptulose 7-phosphate (R06590, EC 2.2.1.1). Catalysed by transketolase: KF707C_23210, KF707C_23220, KF707C_3340.
* AMP <=> ADP. ATP + AMP <=> 2 ADP (R00127, EC 2.7.4.3). Catalysed by adenylate kinase: KF707C_45660.
* IMP <=> 1-(5'-Phosphoribosyl)-5-formamido-4-imidazolecarboxamide. IMP + H2O <=> 1-(5'-Phosphoribosyl)-5-formamido-4-imidazolecarboxamide (R01127, EC 3.5.4.10). Catalysed by phosphoribosylaminoimidazolecarboxamide formyltransferase / IMP cyclohydrolase: KF707C_51190.
* IMP <=> Xanthosine 5'-phosphate. IMP + NAD+ + H2O <=> Xanthosine 5'-phosphate + NADH + H+ (R01130, EC 1.1.1.205). Catalysed by IMP dehydrogenase: KF707C_10860.
* Xanthosine 5'-phosphate <=> Xanthine. Xanthosine 5'-phosphate + Diphosphate <=> Xanthine + 5-Phospho-alpha-D-ribose 1-diphosphate (R02142, EC 2.4.2.22, 2.4.2.8). Catalysed by hypoxanthine phosphoribosyltransferase: KF707C_47780; xanthine phosphoribosyltransferase: KF707C_55510.
* Xanthosine 5'-phosphate <=> Xanthosine. Xanthosine 5'-phosphate + H2O <=> Xanthosine + Orthophosphate (R02719, EC 3.1.3.5). Catalysed by 5'-nucleotidase: KF707C_30870; 5'/3'-nucleotidase: KF707C_11650, KF707C_45050.
* Xanthosine <=> Xanthine. Xanthosine + Orthophosphate <=> Xanthine + alpha-D-Ribose 1-phosphate (R02297, EC 2.4.2.1). Catalysed by purine/pyrimidine-nucleoside phosphorylase: KF707C_34110.
* L-Asparagine <=> L-Aspartate. L-Asparagine + H2O <=> L-Aspartate + Ammonia (R00485, EC 3.5.1.1). Catalysed by L-asparaginase: KF707C_56350.
* Sulfate <=> Adenylyl sulfate. ATP + Sulfate <=> Diphosphate + Adenylyl sulfate (R00529, EC 2.7.7.4). Catalysed by bifunctional enzyme CysN/CysC: KF707C_9750; sulfate adenylyltransferase subunit 2: KF707C_9740; sulfate adenylyltransferase: KF707C_38470.
* L-Asparagine <=> L-Aspartate. ATP + L-Aspartate + L-Glutamine + H2O <=> AMP + Diphosphate + L-Asparagine + L-Glutamate (R00578, EC 6.3.5.4). Catalysed by asparagine synthase (glutamine-hydrolysing): KF707C_21670, KF707C_43050.
* N-Acetylornithine <=> L-Ornithine. N-Acetylornithine + H2O <=> Acetate + L-Ornithine (R00669, EC 3.5.1.16). Catalysed by acetylornithine deacetylase: KF707C_35820, KF707C_54400.
* Ethanol <=> Acetaldehyde. Ethanol + NAD+ <=> Acetaldehyde + NADH + H+ (R00754, EC 1.1.1.1). Catalysed by S-(hydroxymethyl)glutathione dehydrogenase / alcohol dehydrogenase: KF707C_45090.
* 5-Phosphoribosylamine <=> 5-Phospho-alpha-D-ribose 1-diphosphate. 5-Phosphoribosylamine + Diphosphate + L-Glutamate <=> L-Glutamine + 5-Phospho-alpha-D-ribose 1-diphosphate + H2O (R01072, EC 2.4.2.14). Catalysed by amidophosphoribosyltransferase: KF707C_35490.
* L-Leucine <=> 4-Methyl-2-oxopentanoate. L-Leucine + H2O + NAD+ <=> 4-Methyl-2-oxopentanoate + Ammonia + NADH + H+ (R01088, EC 1.4.1.9). Catalysed by leucine dehydrogenase: KF707C_13910, KF707C_47090.
* L-Leucine <=> 4-Methyl-2-oxopentanoate. L-Leucine + 2-Oxoglutarate <=> 4-Methyl-2-oxopentanoate + L-Glutamate (R01090, EC 2.6.1.42). Catalysed by branched-chain amino acid aminotransferase: KF707C_52620.
* Butanoyl-CoA <=> Crotonoyl-CoA. Butanoyl-CoA + FAD <=> FADH2 + Crotonoyl-CoA (R01175, EC 1.3.8.1, 1.3.8.7). Catalysed by butyryl-CoA dehydrogenase: KF707C_25220; acyl-CoA dehydrogenase: KF707C_17600, KF707C_25250, KF707C_29670, KF707C_36050, KF707C_37320.
* alpha-D-Glucose <=> beta-D-Glucose (R01602, EC 5.1.3.3). Catalysed by aldose 1-epimerase: KF707C_5840.
* beta-D-Glucose <=> beta-D-Glucose 6-phosphate. ATP + beta-D-Glucose <=> ADP + beta-D-Glucose 6-phosphate (R01600, EC 2.7.1.2). Catalysed by glucokinase: KF707C_41860.
* Apo-[acyl-carrier protein] <=> Acyl-carrier protein. CoA + Apo-[acyl-carrier protein] <=> Adenosine 3',5'-bisphosphate + Acyl-carrier protein (R01625, EC 2.7.8.7). Catalysed by enterobactin synthetase component D / holo-[acyl-carrier protein] synthase: KF707C_37200.
* alpha-D-Glucose <=> alpha-D-Glucose 6-phosphate. ATP + alpha-D-Glucose <=> ADP + alpha-D-Glucose 6-phosphate (R01786, EC 2.7.1.2). Catalysed by glucokinase: KF707C_41860.
* Homoisocitrate <=> 2-Oxoadipate. Homoisocitrate + NAD+ <=> 2-Oxoadipate + CO2 + NADH + H+ (R01934, EC 1.1.1.87). Catalysed by homoisocitrate dehydrogenase: KF707C_48470.
* (S)-3-Hydroxybutanoyl-CoA <=> Acetoacetyl-CoA. (S)-3-Hydroxybutanoyl-CoA + NAD+ <=> Acetoacetyl-CoA + NADH + H+ (R01975, EC 1.1.1.35). Catalysed by 3-hydroxyacyl-CoA dehydrogenase / enoyl-CoA hydratase / 3-hydroxybutyryl-CoA epimerase: KF707C_33260; 3-hydroxyacyl-CoA dehydrogenase / enoyl-CoA hydratase / 3-hydroxybutyryl-CoA epimerase / enoyl-CoA isomerase: KF707C_34520.
* Prunasin <=> Mandelonitrile. Prunasin + H2O <=> Mandelonitrile + D-Glucose (R02558, EC 3.2.1.21). Catalysed by beta-glucosidase: KF707C_23690.
* Prunasin <=> Amygdalin. Prunasin + D-Glucose <=> Amygdalin + H2O (R02985, EC 3.2.1.21). Catalysed by beta-glucosidase: KF707C_23690.
* (S)-3-Hydroxybutanoyl-CoA <=> Crotonoyl-CoA. (S)-3-Hydroxybutanoyl-CoA <=> Crotonoyl-CoA + H2O (R03026, EC 4.2.1.150, 4.2.1.17). Catalysed by enoyl-CoA hydratase: KF707C_25230, KF707C_30290, KF707C_30420; short-chain-enoyl-CoA hydratase: KF707C_37710; 3-hydroxyacyl-CoA dehydrogenase / enoyl-CoA hydratase / 3-hydroxybutyryl-CoA epimerase: KF707C_33260; 3-hydroxyacyl-CoA dehydrogenase / enoyl-CoA hydratase / 3-hydroxybutyryl-CoA epimerase / enoyl-CoA isomerase: KF707C_34520.
* (S)-2-Methylbutanoyl-CoA <=> 2-Methylbut-2-enoyl-CoA. (S)-2-Methylbutanoyl-CoA + Acceptor <=> 2-Methylbut-2-enoyl-CoA + Reduced acceptor (R03172, EC 1.3.8.1, 1.3.8.7). Catalysed by butyryl-CoA dehydrogenase: KF707C_25220; acyl-CoA dehydrogenase: KF707C_17600, KF707C_25250, KF707C_29670, KF707C_36050, KF707C_37320.
* Links (S)-2-Methylbutanoyl-CoA and CoA. (S)-2-Methylbutanoyl-CoA + Enzyme N6-(dihydrolipoyl)lysine <=> CoA + [Dihydrolipoyllysine-residue (2-methylpropanoyl)transferase] S-(2-methylbutanoyl)dihydrolipoyllysine (R03174, EC 2.3.1.168). Catalysed by 2-oxoisovalerate dehydrogenase E2 component (dihydrolipoyl transacylase): KF707C_47060.
* (S,S)-Butane-2,3-diol <=> (S)-Acetoin. (S,S)-Butane-2,3-diol + NAD+ <=> (S)-Acetoin + NADH + H+ (R03707, EC 1.1.1.76). Catalysed by meso-butanediol dehydrogenase / (S,S)-butanediol dehydrogenase / diacetyl reductase: KF707C_11900.
* 5-Phosphoribosylamine <=> 5'-Phosphoribosylglycinamide. ATP + 5-Phosphoribosylamine + Glycine <=> ADP + Orthophosphate + 5'-Phosphoribosylglycinamide (R04144, EC 6.3.4.13). Catalysed by phosphoribosylamine---glycine ligase: KF707C_51200.
* 5'-Phosphoribosylglycinamide <=> 5'-Phosphoribosyl-N-formylglycinamide. 10-Formyltetrahydrofolate + 5'-Phosphoribosylglycinamide <=> Tetrahydrofolate + 5'-Phosphoribosyl-N-formylglycinamide (R04325, EC 2.1.2.2). Catalysed by phosphoribosylglycinamide formyltransferase 1: KF707C_44080.
* 5'-Phosphoribosyl-N-formylglycinamide <=> 2-(Formamido)-N1-(5'-phosphoribosyl)acetamidine. ATP + 5'-Phosphoribosyl-N-formylglycinamide + L-Glutamine + H2O <=> ADP + Orthophosphate + 2-(Formamido)-N1-(5'-phosphoribosyl)acetamidine + L-Glutamate (R04463, EC 6.3.5.3). Catalysed by phosphoribosylformylglycinamidine synthase: KF707C_10970.
* 2-(Formamido)-N1-(5'-phosphoribosyl)acetamidine <=> Aminoimidazole ribotide. ATP + 2-(Formamido)-N1-(5'-phosphoribosyl)acetamidine <=> ADP + Orthophosphate + Aminoimidazole ribotide (R04208, EC 6.3.3.1). Catalysed by phosphoribosylformylglycinamidine cyclo-ligase: KF707C_44070.
* Aminoimidazole ribotide <=> 5-Carboxyamino-1-(5-phospho-D-ribosyl)imidazole. ATP + Aminoimidazole ribotide + HCO3- <=> ADP + Orthophosphate + 5-Carboxyamino-1-(5-phospho-D-ribosyl)imidazole (R07404, EC 6.3.4.18). Catalysed by 5-(carboxyamino)imidazole ribonucleotide synthase: KF707C_56220.
* 5-Carboxyamino-1-(5-phospho-D-ribosyl)imidazole <=> 1-(5-Phospho-D-ribosyl)-5-amino-4-imidazolecarboxylate (R07405, EC 5.4.99.18). Catalysed by 5-(carboxyamino)imidazole ribonucleotide mutase: KF707C_56230.
* 1-(5-Phospho-D-ribosyl)-5-amino-4-imidazolecarboxylate <=> 1-(5'-Phosphoribosyl)-5-amino-4-(N-succinocarboxamide)-imidazole. ATP + 1-(5-Phospho-D-ribosyl)-5-amino-4-imidazolecarboxylate + L-Aspartate <=> ADP + Orthophosphate + 1-(5'-Phosphoribosyl)-5-amino-4-(N-succinocarboxamide)-imidazole (R04591, EC 6.3.2.6). Catalysed by phosphoribosylaminoimidazole-succinocarboxamide synthase: KF707C_43620.
* 1-(5'-Phosphoribosyl)-5-amino-4-(N-succinocarboxamide)-imidazole <=> 1-(5'-Phosphoribosyl)-5-amino-4-imidazolecarboxamide. 1-(5'-Phosphoribosyl)-5-amino-4-(N-succinocarboxamide)-imidazole <=> Fumarate + 1-(5'-Phosphoribosyl)-5-amino-4-imidazolecarboxamide (R04559, EC 4.3.2.2). Catalysed by adenylosuccinate lyase: KF707C_26460.
* 1-(5'-Phosphoribosyl)-5-amino-4-imidazolecarboxamide <=> 1-(5'-Phosphoribosyl)-5-formamido-4-imidazolecarboxamide. 10-Formyltetrahydrofolate + 1-(5'-Phosphoribosyl)-5-amino-4-imidazolecarboxamide <=> Tetrahydrofolate + 1-(5'-Phosphoribosyl)-5-formamido-4-imidazolecarboxamide (R04560, EC 2.1.2.3). Catalysed by phosphoribosylaminoimidazolecarboxamide formyltransferase / IMP cyclohydrolase: KF707C_51190.
* 5'-Phosphoribosylglycinamide <=> 5'-Phosphoribosyl-N-formylglycinamide. Formate + ATP + 5'-Phosphoribosylglycinamide <=> ADP + Orthophosphate + 5'-Phosphoribosyl-N-formylglycinamide (R06974, EC 6.3.1.21). Catalysed by phosphoribosylglycinamide formyltransferase 2: KF707C_46300.
* (2S,3S)-3-Hydroxy-2-methylbutanoyl-CoA <=> 2-Methylacetoacetyl-CoA. (2S,3S)-3-Hydroxy-2-methylbutanoyl-CoA + NAD+ <=> 2-Methylacetoacetyl-CoA + NADH + H+ (R04203, EC 1.1.1.35). Catalysed by 3-hydroxyacyl-CoA dehydrogenase / enoyl-CoA hydratase / 3-hydroxybutyryl-CoA epimerase: KF707C_33260; 3-hydroxyacyl-CoA dehydrogenase / enoyl-CoA hydratase / 3-hydroxybutyryl-CoA epimerase / enoyl-CoA isomerase: KF707C_34520.
* (2S,3S)-3-Hydroxy-2-methylbutanoyl-CoA <=> 2-Methylbut-2-enoyl-CoA. (2S,3S)-3-Hydroxy-2-methylbutanoyl-CoA <=> 2-Methylbut-2-enoyl-CoA + H2O (R04204, EC 4.2.1.17). Catalysed by enoyl-CoA hydratase: KF707C_25230, KF707C_30290, KF707C_30420; 3-hydroxyacyl-CoA dehydrogenase / enoyl-CoA hydratase / 3-hydroxybutyryl-CoA epimerase: KF707C_33260; 3-hydroxyacyl-CoA dehydrogenase / enoyl-CoA hydratase / 3-hydroxybutyryl-CoA epimerase / enoyl-CoA isomerase: KF707C_34520.
* 2-Octaprenyl-6-methoxy-1,4-benzoquinone <=> 2-Octaprenyl-3-methyl-6-methoxy-1,4-benzoquinone. 2-Octaprenyl-6-methoxy-1,4-benzoquinone + S-Adenosyl-L-methionine <=> 2-Octaprenyl-3-methyl-6-methoxy-1,4-benzoquinone + S-Adenosyl-L-homocysteine (R04990). Catalysed by demethylmenaquinone methyltransferase / 2-methoxy-6-polyprenyl-1,4-benzoquinol methylase: KF707C_53130.
* Ethanol <=> Acetaldehyde. Ethanol + 2 Ferricytochrome c <=> 2 Ferrocytochrome c + Acetaldehyde + 2 H+ (R05198, EC 1.1.2.8). Catalysed by alcohol dehydrogenase (cytochrome c): KF707C_28750, KF707C_28820.
* 2-Octaprenyl-3-methyl-5-hydroxy-6-methoxy-1,4-benzoquinone <=> Ubiquinone-8. 2-Octaprenyl-3-methyl-5-hydroxy-6-methoxy-1,4-benzoquinone + S-Adenosyl-L-methionine <=> Ubiquinone-8 + S-Adenosyl-L-homocysteine (R05614, EC 2.1.1.64). Catalysed by 2-polyprenyl-6-hydroxyphenyl methylase / 3-demethylubiquinone-9 3-methyltransferase: KF707C_39340.
* meso-2,3-Butanediol <=> (R)-Acetoin. meso-2,3-Butanediol + NAD+ <=> (R)-Acetoin + NADH + H+ (R10505, EC 1.1.1.-). Catalysed by meso-butanediol dehydrogenase / (S,S)-butanediol dehydrogenase / diacetyl reductase: KF707C_11900.
* UDP-glucose <=> D-Glucose 1-phosphate. UTP + D-Glucose 1-phosphate <=> Diphosphate + UDP-glucose (R00289, EC 2.7.7.9). Catalysed by UTP--glucose-1-phosphate uridylyltransferase: KF707C_27210.
* (S)-3-Methyl-2-oxopentanoic acid + Enzyme N6-(lipoyl)lysine <=> [Dihydrolipoyllysine-residue (2-methylpropanoyl)transferase] S-(2-methylbutanoyl)dihydrolipoyllysine + CO2 (R04225, EC 1.2.4.4). Catalysed by 2-oxoisovalerate dehydrogenase E1 component subunit alpha: KF707C_47080; 2-oxoisovalerate dehydrogenase E1 component subunit beta: KF707C_47070.
* Enzyme N6-(dihydrolipoyl)lysine + NAD+ <=> Enzyme N6-(lipoyl)lysine + NADH + H+ (R07618, EC 1.8.1.4). Catalysed by dihydrolipoyl dehydrogenase: KF707C_33960.

Other genes on the map:
* KF707C_5000: thiosulfate sulfurtransferase GlpE [K02439; EC 2.8.1.1]
* KF707C_18980: phosphate:acyl-ACP acyltransferase PlsX [K03621; EC 2.3.1.274]
* KF707C_1900: N-carbamoylputrescine amidase [K12251; EC 3.5.1.53]

Modules complete in this genome:
* Valine/isoleucine biosynthesis, pyruvate => valine / 2-oxobutanoate => isoleucine (M00019)
* Cysteine biosynthesis, serine => cysteine (M00021)
* Shikimate pathway, phosphoenolpyruvate + erythrose-4P => chorismate (M00022)
* Tryptophan biosynthesis, chorismate => tryptophan (M00023)
* Phenylalanine biosynthesis, chorismate => phenylpyruvate => phenylalanine (M00024)
* Riboflavin biosynthesis, plants and bacteria, GTP => riboflavin/FMN/FAD (M00125)
* Histidine biosynthesis, PRPP => histidine (M00026)
* Tyrosine biosynthesis, chorismate => arogenate => tyrosine (M00040)
* Glyoxylate cycle (M00012)
* Ubiquinone biosynthesis, prokaryotes, chorismate (+ polyprenyl-PP) => ubiquinol (M00117)
* Pantothenate biosynthesis, valine/L-aspartate => pantothenate (M00119)
* Threonine biosynthesis, aspartate => homoserine => threonine (M00018)
* Heme biosynthesis, plants and bacteria, glutamate => heme (M00121)
* Leucine biosynthesis, 2-oxoisovalerate => 2-oxoisocaproate (M00432)
* Siroheme biosynthesis, glutamyl-tRNA => siroheme (M00846)
* dTDP-L-Rha biosynthesis, Glc-1P => dTDP-L-Rha (M00793)

Related pathways:
* Glycolysis / Gluconeogenesis; Citrate cycle (TCA cycle); Pentose phosphate pathway; Ascorbate and aldarate metabolism; Mycolic acid biosynthesis; Ubiquinone and other terpenoid-quinone biosynthesis; Arginine biosynthesis; Purine metabolism; Alanine, aspartate and glutamate metabolism; Glycine, serine and threonine metabolism; Monobactam biosynthesis; Cysteine and methionine metabolism; Valine, leucine and isoleucine degradation; Valine, leucine and isoleucine biosynthesis; Lysine biosynthesis; Carbapenem biosynthesis; Histidine metabolism; Tryptophan metabolism; Phenylalanine, tyrosine and tryptophan biosynthesis; Novobiocin biosynthesis; Phenazine biosynthesis; Phosphonate and phosphinate metabolism; Cyanoamino acid metabolism; Starch and sucrose metabolism; Streptomycin biosynthesis; Polyketide sugar unit biosynthesis; Acarbose and validamycin biosynthesis; Glycerophospholipid metabolism; alpha-Linolenic acid metabolism; Glyoxylate and dicarboxylate metabolism; Butanoate metabolism; Riboflavin metabolism; Pantothenate and CoA biosynthesis; Porphyrin metabolism; Terpenoid backbone biosynthesis; Biosynthesis of various plant secondary metabolites; Biosynthesis of vancomycin group antibiotics
